One subsystem of C_saccharolyticum (cdanielmachado/carveme_paper), a genome-scale metabolic model of an organism or community that the file does not name: 96 reactions and 69 genes.
The model file names no subsystems; reactions are grouped by the subsystem or pathway that their identifiers have in BiGG, VMH, KEGG or MetaCyc, so a group may be only a fragment of its pathway.

- AMP + ATP <-> 2 ADP in the cytosol. Adenylate kinase (EC 2.7.4.3), encoded by ADL06266_1.
- AMP + GTP <-> ADP + GDP in the cytosol. Adentylate kinase (GTP) (EC 2.7.4.4), encoded by ADL02662_1 or ADL06266_1.
- ATP -> CAMP + Diphosphate in the cytosol. Adenylate cyclase (EC 4.6.1.1), encoded by ADL03281_1.
- CAMP + H2O -> AMP + H+ in the cytosol. 3',5'-cyclic-nucleotide phosphodiesterase (EC 3.1.4.53), encoded by ADL03863_1.
- 2 ATP + H+ -> P1,P4-Bis(5'-adenosyl) tetraphosphate + Diphosphate in the cytosol. Ap4A synthetase (EC 2.7.7), encoded by ADL03714_1.
- P1,P4-Bis(5'-adenosyl) tetraphosphate + H2O -> 2 ADP + 2 H+ in the cytosol. Ap4A hydrolase (EC 3.6.1.41), no gene assigned.
- ATP + H+ + H2O -> ITP + Ammonium in the cytosol. ATP amine hydrolysis (spontaneous) (EC 3.5.4.18), spontaneous (no gene).
- AMP + ITP <-> ADP + IDP in the cytosol. Adentylate kinase (ITP), encoded by ADL06266_1.
- H2O + ITP -> H+ + IDP + Phosphate in the cytosol. Nucleoside-triphosphatase (ITP) (EC 3.6.1.5), encoded by ADL04698_1.
- H2O + ITP -> H+ + IMP + Diphosphate in the cytosol. Nucleoside triphosphate pyrophosphorylase (itp) (EC 3.6.1.8), encoded by ADL03321_1 or ADL06578_1.
- H2O + IMP -> Inosine + Phosphate in the cytosol. 5'-nucleotidase (IMP) (EC 3.1.3.5), encoded by ADL06114_1.
- H2O + Inosine -> Hypoxanthine + D-Ribose in the cytosol. Inosine hydrolase (EC 3.2.2.8), encoded by ADL03129_1.
- H2O + Hypoxanthine + NAD+ -> H+ + NADH + Xanthine in the cytosol. Hypoxanthine dehydrogenase (EC 1.17.1.4), encoded by ADL04719_1 or ADL04837_1 or (ADL03640_1 and ADL03641_1 and ADL03642_1) or (ADL04883_1 and ADL04884_1 and ADL04886_1).
- Phosphate + Xanthosine <-> Alpha-D-Ribose 1-phosphate + Xanthine in the cytosol. Purine-nucleoside phosphorylase (Xanthosine) (EC 2.4.2.1), encoded by ADL03127_1 or ADL05931_1.
- Adenosine + Phosphate <-> Adenine + Alpha-D-Ribose 1-phosphate in the cytosol. Purine-nucleoside phosphorylase (Adenosine) (EC 2.4.2.1), encoded by ADL03127_1 or ADL04278_1 or ADL05931_1.
- Adenine + H+ + H2O -> Hypoxanthine + Ammonium in the cytosol. Adenine deaminase (EC 3.5.4.2), encoded by ADL05575_1 or ADL05930_1 or ADL06614_1.
- Hypoxanthine + 5-Phospho-alpha-D-ribose 1-diphosphate -> IMP + Diphosphate in the cytosol. Hypoxanthine phosphoribosyltransferase (Hypoxanthine) (EC 2.4.2.8), encoded by ADL06570_1.
- Inosine + Phosphate <-> Hypoxanthine + Alpha-D-Ribose 1-phosphate in the cytosol. Purine-nucleoside phosphorylase (Inosine) (EC 2.4.2.15), encoded by ADL03127_1 or ADL05931_1.
- Deoxyinosine + Phosphate <-> 2-Deoxy-D-ribose 1-phosphate + Hypoxanthine in the cytosol. Purine-nucleoside phosphorylase (Deoxyinosine) (EC 2.4.2.4), encoded by ADL03127_1 or ADL05931_1.
- Deoxyuridine + Phosphate <-> 2-Deoxy-D-ribose 1-phosphate + Uracil in the cytosol. Deoxyuridine phosphorylase (EC 2.4.2.4), encoded by ADL03127_1 or ADL03692_1 or ADL04278_1 or ADL05931_1.
- Deoxyadenosine + Phosphate <-> 2-Deoxy-D-ribose 1-phosphate + Adenine in the cytosol. Purine-nucleoside phosphorylase (Deoxyadenosine) (EC 2.4.2.1), encoded by ADL03127_1 or ADL04278_1 or ADL05931_1.
- Deoxyguanosine + Phosphate <-> 2-Deoxy-D-ribose 1-phosphate + Guanine in the cytosol. Purine-nucleoside phosphorylase (Deoxyguanosine) (EC 2.4.2.4), encoded by ADL03127_1 or ADL05931_1.
- Phosphate + Thymidine <-> 2-Deoxy-D-ribose 1-phosphate + Thymine in the cytosol. Thymidine phosphorylase (EC 2.4.2.4), encoded by ADL03692_1.
- Guanine + H+ + H2O -> Ammonium + Xanthine in the cytosol. Guanine deaminase (EC 3.5.4.3), encoded by ADL02686_1 or ADL03638_1.
- H2O + NAD+ + Xanthine -> H+ + NADH + Urate in the cytosol. Xanthine dehydrogenase (EC 1.17.1.4), encoded by ADL04719_1 or ADL04837_1 or (ADL03640_1 and ADL03641_1 and ADL03642_1) or (ADL04883_1 and ADL04884_1 and ADL04886_1).
- 5-Phospho-alpha-D-ribose 1-diphosphate + Xanthine -> Diphosphate + Xanthosine 5'-phosphate in the cytosol. Xanthine phosphoribosyltransferase (EC 2.4.2.8), encoded by ADL06593_1.
- H2O + Xanthosine 5'-phosphate -> Phosphate + Xanthosine in the cytosol. 5'-nucleotidase (XMP) (EC 3.1.3.5), encoded by ADL02906_1 or ADL06114_1.
- Guanine + 5-Phospho-alpha-D-ribose 1-diphosphate -> GMP + Diphosphate in the cytosol. Guanine phosphoribosyltransferase (EC 2.4.2.8), encoded by ADL06134_1 or ADL06570_1.
- ATP + GMP <-> ADP + GDP in the cytosol. Guanylate kinase (GMP:ATP) (EC 2.7.4.8), encoded by ADL02662_1 or ADL04526_1 or ADL04552_1.
- GMP + H2O -> Guanosine + Phosphate in the cytosol. 5'-nucleotidase (GMP) (EC 3.1.3.5), encoded by ADL02906_1 or ADL06114_1.
- Guanosine + Phosphate <-> Guanine + Alpha-D-Ribose 1-phosphate in the cytosol. Purine-nucleoside phosphorylase (Guanosine) (EC 2.4.2.15), encoded by ADL03127_1 or ADL05931_1.
- Phosphate + Uridine <-> Alpha-D-Ribose 1-phosphate + Uracil in the cytosol. Pyrimidine-nucleoside phosphorylase (uracil) (EC 2.4.2.3), encoded by ADL03128_1 or ADL03692_1 or ADL04277_1.
- 5,6-dihydrouracil + NAD+ <-> H+ + NADH + Uracil in the cytosol. Dihydrouracil dehydrogenase (NAD) (EC 1.3.1.1), no gene assigned.
- 5-Phospho-alpha-D-ribose 1-diphosphate + Uracil -> Diphosphate + UMP in the cytosol. Uracil phosphoribosyltransferase (EC 2.4.2.9), encoded by ADL04460_1.
- H2O + UMP -> Phosphate + Uridine in the cytosol. 5'-nucleotidase (UMP) (EC 3.1.3.5), encoded by ADL02906_1 or ADL03277_1 or ADL06114_1.
- ATP + Uridine -> ADP + H+ + UMP in the cytosol. Uridine kinase  ATPUridine (EC 2.7.1.48), encoded by ADL04541_1 or ADL04765_1.
- ATP + UMP <-> ADP + UDP in the cytosol. UMP kinase (EC 2.7.4.4), encoded by ADL03577_1 or ADL04437_1.
- GTP + Uridine -> GDP + H+ + UMP in the cytosol. Uridine kinase (GTP:Uridine) (EC 2.7.1.48), encoded by ADL04541_1 or ADL04765_1.
- Adenine + 5-Phospho-alpha-D-ribose 1-diphosphate -> AMP + Diphosphate in the cytosol. Adenine phosphoribosyltransferase (EC 2.4.2.8), encoded by ADL06134_1.
- ATP + CMP <-> ADP + CDP in the cytosol. Cytidylate kinase (CMP) (EC 2.7.4.25), encoded by ADL03577_1 or ADL04437_1.
- ATP + CDP <-> ADP + CTP in the cytosol. Nucleoside-diphosphate kinase (ATP:CDP) (EC 2.7.4.6), encoded by ADL03747_1.
- CTP + H2O -> CDP + H+ + Phosphate in the cytosol. Nucleoside-triphosphatase (CTP) (EC 3.6.1.5), encoded by ADL04698_1.
- CDP + Reduced thioredoxin -> DCDP + H2O + Oxidized thioredoxin in the cytosol. Ribonucleoside-diphosphate reductase (CDP) (EC 1.17.4.1), encoded by ADL06538_1 or (ADL04231_1 and ADL04232_1).
- ATP + DCMP <-> ADP + DCDP in the cytosol. Cytidylate kinase (dCMP) (EC 2.7.4.25), encoded by ADL03577_1 or ADL04437_1.
- ATP + DCDP <-> ADP + DCTP in the cytosol. Nucleoside-diphosphate kinase (ATP:dCDP) (EC 2.7.4.6), encoded by ADL03747_1.
- DCTP + H+ + H2O -> DUTP + Ammonium in the cytosol. DCTP deaminase (EC 3.5.4.13), encoded by ADL05196_1.
- DUTP + H2O -> DUMP + H+ + Diphosphate in the cytosol. DUTP diphosphatase (EC 3.6.1.23), encoded by ADL05076_1.
- DUMP + H2O -> Deoxyuridine + Phosphate in the cytosol. 5'-nucleotidase (dUMP) (EC 3.1.3.89), encoded by ADL02906_1 or ADL03277_1.
- ATP + Deoxyuridine -> ADP + DUMP + H+ in the cytosol. Deoxyuridine kinase (ATP:Deoxyuridine) (EC 2.7.1.21), encoded by ADL04848_1.
- ATP + DUMP <-> ADP + DUDP in the cytosol. Uridylate kinase (dUMP) (EC 2.7.4.9), encoded by ADL03577_1 or ADL04437_1.
- ATP + DUDP <-> ADP + DUTP in the cytosol. Nucleoside-diphosphate kinase (ATP:dUDP) (EC 2.7.4.6), encoded by ADL03747_1.
- DCTP + H2O -> DCMP + H+ + Diphosphate in the cytosol. Nucleoside triphosphate pyrophosphorylase (dctp) (EC 3.6.1.65), encoded by ADL04471_1 or ADL06578_1.
- DCMP + H2O -> Deoxycytidine + Phosphate in the cytosol. 5'-nucleotidase (dCMP) (EC 3.1.3.89), encoded by ADL02906_1.
- Deoxycytidine + H+ + H2O -> Deoxyuridine + Ammonium in the cytosol. Deoxycytidine deaminase (EC 3.5.4.5), encoded by ADL03691_1.
- CTP + H2O -> CMP + H+ + Diphosphate in the cytosol. Nucleoside triphosphate pyrophosphorylase (ctp) (EC 3.6.1.8), encoded by ADL04471_1 or ADL06578_1.
- CTP + Reduced thioredoxin -> DCTP + H2O + Oxidized thioredoxin in the cytosol. Ribonucleoside triphosphate reductase  CTP (EC 1.17.4.2), encoded by ADL04890_1 or ADL05073_1 or ADL05419_1.
- 2 GTP -> 2 Diphosphate + Cyclic diguanosine monophosphate in the cytosol. Diguanylate cyclase, encoded by ADL03861_1 or ADL03863_1 or ADL04387_1 or ADL04722_1 or ADL05037_1 or ADL05110_1 or ADL05772_1 or ADL05982_1 or ADL06390_1 or ADL06416_1 or ADL06425_1 or ADL06429_1 or ADL06559_1.
- GTP + H+ + H2O -> Ammonium + XTP in the cytosol. GTP amine hydrolysis (spontaneous), spontaneous (no gene).
- H2O + XTP -> H+ + Diphosphate + Xanthosine 5'-phosphate in the cytosol. Nucleoside triphosphate pyrophosphorylase (xtp) (EC 3.6.1.66), encoded by ADL03321_1.
- H2O + 5-Phosphoguanylyl(3->5)guanosine -> 2 GMP + H+ in the cytosol. Linear diguanylate phosphodiesterase, no gene assigned.
- ATP + GDP <-> ADP + GTP in the cytosol. Nucleoside-diphosphate kinase (ATP:GDP) (EC 2.7.4.6), encoded by ADL03747_1.
- ATP + UDP <-> ADP + UTP in the cytosol. Nucleoside-diphosphate kinase (ATP:UDP) (EC 2.7.4.6), encoded by ADL03747_1.
- H2O + UTP -> H+ + Diphosphate + UMP in the cytosol. Nucleoside triphosphate pyrophosphorylase (utp) (EC 3.6.1.8), encoded by ADL06578_1.
- Reduced thioredoxin + UTP -> DUTP + H2O + Oxidized thioredoxin in the cytosol. Ribonucleoside triphosphate reductase  UTP (EC 1.17.4.2), encoded by ADL04890_1 or ADL05073_1 or ADL05419_1.
- ATP + H+ + Nicotinate D-ribonucleotide <-> Deamino-NAD+ + Diphosphate in the cytosol. Nicotinate-nucleotide adenylyltransferase (EC 2.7.7.18), encoded by ADL04584_1.
- CMP + H2O -> Cytidine + Phosphate in the cytosol. 5'-nucleotidase (CMP) (EC 3.1.3.91), encoded by ADL02906_1 or ADL06114_1.
- Cytidine + H+ + H2O -> Ammonium + Uridine in the cytosol. Cytidine deaminase (EC 3.5.4.5), encoded by ADL03691_1.
- ATP + Cytidine -> ADP + CMP + H+ in the cytosol. ATP:cytidine 5'-phosphotransferase (EC 2.7.1.48), encoded by ADL04541_1.
- Cytidine + GTP -> CMP + GDP + H+ in the cytosol. Cytidine kinase (GTP) (EC 2.7.1.48), encoded by ADL04541_1 or ADL04765_1.
- DTMP + H2O -> Phosphate + Thymidine in the periplasm. 5'-nucleotidase (dTMP) (EC 3.1.3.89), no gene assigned.
- AMP + H2O -> Adenosine + Phosphate in the cytosol. 5'-nucleotidase (AMP) (EC 3.1.3.5), encoded by ADL02906_1 or ADL06114_1.
- Adenosine + H+ + H2O -> Inosine + Ammonium in the cytosol. Adenosine deaminase (EC 3.5.4.4), encoded by ADL06120_1.
- Adenosine + ATP -> ADP + AMP + H+ in the cytosol. Adenosine kinase (EC 2.7.1.74), encoded by ADL06266_1.
- GTP + H2O -> GDP + H+ + Phosphate in the cytosol. Nucleoside-triphosphatase (GTP) (EC 3.6.5.6), encoded by ADL04698_1.
- GTP + H2O -> GMP + H+ + Diphosphate in the cytosol. Nucleoside triphosphate pyrophosphorylase (gtp) (EC 3.6.1.8), encoded by ADL04471_1 or ADL06578_1.
- ATP + H2O -> AMP + H+ + Diphosphate in the cytosol. Nucleoside triphosphate pyrophosphorylase (atp) (EC 3.6.1.8), encoded by ADL06578_1.
- ADP + Reduced thioredoxin -> DADP + H2O + Oxidized thioredoxin in the cytosol. Ribonucleoside-diphosphate reductase (ADP) (EC 1.17.4.1), encoded by ADL06538_1 or (ADL04231_1 and ADL04232_1).
- ATP + DAMP <-> ADP + DADP in the cytosol. Deoxyadenylate kinase (EC 2.7.4.3), encoded by ADL03026_1 or ADL06266_1.
- ATP + DADP <-> ADP + DATP in the cytosol. Nucleoside-diphosphate kinase (ATP:dADP) (EC 2.7.4.6), encoded by ADL03747_1.
- DATP + H2O -> DAMP + H+ + Diphosphate in the cytosol. Nucleoside triphosphate pyrophosphorylase (datp) (EC 3.6.1.19), encoded by ADL06578_1.
- DAMP + H2O -> Deoxyadenosine + Phosphate in the cytosol. 5'-nucleotidase (dAMP) (EC 3.1.3.89), encoded by ADL02906_1.
- Deoxyadenosine + H+ + H2O -> Deoxyinosine + Ammonium in the cytosol. Deoxyadenosine deaminase (EC 3.5.4.4), encoded by ADL06120_1.
- GDP + Reduced thioredoxin -> DGDP + H2O + Oxidized thioredoxin in the cytosol. Ribonucleoside-diphosphate reductase (GDP) (EC 1.17.4.1), encoded by ADL06538_1 or (ADL04231_1 and ADL04232_1).
- ATP + DGMP <-> ADP + DGDP in the cytosol. Deoxyguanylate kinase (dGMP:ATP) (EC 2.7.4.8), encoded by ADL02662_1 or ADL04526_1 or ADL04552_1.
- ATP + DGDP <-> ADP + DGTP in the cytosol. Nucleoside-diphosphate kinase (ATP:dGDP) (EC 2.7.4.6), encoded by ADL03747_1.
- DGTP + H2O -> DGMP + H+ + Diphosphate in the cytosol. Nucleoside triphosphate pyrophosphorylase (dgtp) (EC 3.6.1.19), encoded by ADL04471_1 or ADL06578_1.
- DGMP + H2O -> Deoxyguanosine + Phosphate in the cytosol. 5'-nucleotidase (dGMP) (EC 3.1.3.89), encoded by ADL02906_1.
- DGTP + H2O -> Deoxyguanosine + Inorganic triphosphate in the cytosol. Nucleoside triphosphate tripolyhydrolase (EC 3.1.5.1), encoded by ADL04770_1.
- Reduced thioredoxin + UDP -> DUDP + H2O + Oxidized thioredoxin in the cytosol. Ribonucleoside-diphosphate reductase (UDP) (EC 1.17.4.1), encoded by ADL06538_1 or (ADL04231_1 and ADL04232_1).
- ATP + Reduced thioredoxin -> DATP + H2O + Oxidized thioredoxin in the cytosol. Ribonucleoside triphosphate reductase  ATP (EC 1.17.4.2), encoded by ADL04890_1 or ADL05073_1 or ADL05419_1.
- GTP + Reduced thioredoxin -> DGTP + H2O + Oxidized thioredoxin in the cytosol. Ribonucleoside triphosphate reductase  GTP (EC 1.17.4.2), encoded by ADL04890_1 or ADL05073_1 or ADL05419_1.
- ATP + DTMP <-> ADP + DTDP in the cytosol. DTMP kinase (EC 2.7.4.9), no gene assigned.
- ATP + DTDP <-> ADP + DTTP in the cytosol. Nucleoside-diphosphate kinase (ATP:dTDP) (EC 2.7.4.6), encoded by ADL03747_1.
- DTTP + H2O -> DTMP + H+ + Diphosphate in the cytosol. Nucleoside triphosphate pyrophosphorylase (dttp) (EC 3.6.1.19), encoded by ADL06578_1.
- DTMP + H2O -> Phosphate + Thymidine in the cytosol. 5'-nucleotidase (dTMP) (EC 3.1.3.89), encoded by ADL02906_1 or ADL03277_1.
- ATP + Thymidine -> ADP + DTMP + H+ in the cytosol. Thymidine kinase (ATP:thymidine) (EC 2.7.1.21), encoded by ADL04848_1.

Genes: ADL06120_1, ADL05575_1, ADL05930_1, ADL06614_1, ADL06266_1, ADL02662_1, ADL03281_1, ADL06134_1, ADL03714_1, ADL03691_1, ADL04541_1, ADL04765_1, ADL03577_1, ADL04437_1, ADL03026_1, ADL05196_1, ADL04526_1, ADL04552_1, ADL03861_1, ADL03863_1, ADL04387_1, ADL04722_1, ADL05037_1, ADL05110_1, ADL05772_1, ADL05982_1, ADL06390_1, ADL06416_1, ADL06425_1, ADL06429_1, ADL06559_1, ADL04848_1, ADL03127_1, ADL03692_1, ADL04278_1, ADL05931_1, ADL05076_1, ADL02686_1, ADL03638_1, ADL06570_1, ADL04719_1, ADL04837_1, ADL03640_1, ADL03641_1, ADL03642_1, ADL04883_1, ADL04884_1, ADL04886_1, ADL03129_1, ADL03747_1, ADL04584_1, ADL02906_1, ADL03277_1, ADL06114_1, ADL04698_1, ADL04471_1, ADL06578_1, ADL03321_1, ADL04770_1, ADL03128_1, ADL04277_1, ADL06538_1, ADL04231_1, ADL04232_1, ADL04890_1, ADL05073_1, ADL05419_1, ADL04460_1, ADL06593_1

Subsystem: Nucleotide Salvage Pathway